Cardiolipin Biosynthesis CL(14:0/22:5(7Z,10Z,13Z,16Z,19Z)/22:6(4Z,7Z,10Z,13Z,16Z,19Z)/16:1(9Z)) (PW223013)

Organism: Homo sapiens
Category: Metabolic

Summary:
Cardiolipin (CL) is an important component of the inner mitochondrial membrane where it constitutes about 20% of the total lipid composition. It is essential for the optimal function of numerous enzymes that are involved in mitochondrial energy metabolism (Wikipedia). Cardiolipin biosynthesis occurs mainly in the mitochondria, but there also exists an alternative synthesis route for CDP-diacylglycerol that takes place in the endoplasmic reticulum. This second route may supplement this pathway. All membrane-localized enzymes are coloured dark green in the image. First, dihydroxyacetone phosphate (or glycerone phosphate) from glycolysis is used by the cytosolic enzyme glycerol-3-phosphate dehydrogenase [NAD(+)] to synthesize sn-glycerol 3-phosphate. Second, the mitochondrial outer membrane enzyme glycerol-3-phosphate acyltransferase esterifies an acyl-group to the sn-1 position of sn-glycerol 3-phosphate to form 1-acyl-sn-glycerol 3-phosphate (lysophosphatidic acid or LPA). Third, the enzyme 1-acyl-sn-glycerol-3-phosphate acyltransferase converts LPA into phosphatidic acid (PA or 1,2-diacyl-sn-glycerol 3-phosphate) by esterifying an acyl-group to the sn-2 position of the glycerol backbone. PA is then transferred to the inner mitochondrial membrane to continue cardiolipin synthesis. Fourth, magnesium-dependent phosphatidate cytidylyltransferase catalyzes the conversion of PA into CDP-diacylglycerol. Fifth, CDP-diacylglycerol--glycerol-3-phosphate 3-phosphatidyltransferase synthesizes phosphatidylglycerophosphate (PGP). Sixth, phosphatidylglycerophosphatase and protein-tyrosine phosphatase dephosphorylates PGP to form phosphatidylglycerol (PG). Last, cardiolipin synthase catalyzes the synthesis of cardiolipin by transferring a phosphatidyl group from a second CDP-diacylglycerol to PG. It requires a divalent metal cation cofactor.

Proteins:
Glycerol-3-phosphate dehydrogenase [NAD(+)], cytoplasmic (GPD1, P21695); 1-Acyl-sn-glycerol-3-phosphate acyltransferase epsilon (AGPAT5, Q9NUQ2); Phosphatidate cytidylyltransferase 2 (CDS2, O95674); CDP-diacylglycerol--glycerol-3-phosphate 3-phosphatidyltransferase, mitochondrial (PGS1, Q32NB8); Phosphatidylglycerophosphatase and protein-tyrosine phosphatase 1 (PTPMT1, Q8WUK0); Cardiolipin synthase (CRLS1, Q9UJA2); Glycerol-3-phosphate acyltransferase

Genes in the diagram:
GPAM

Metabolites:
CDP-DG(14:0/18:1(9Z)); Coenzyme A; Cytidine monophosphate; Cytidine triphosphate; Dihydroxyacetone phosphate; Glycerol 3-phosphate; Hydrogen Ion; LysoPA(14:0/0:0); NAD; NADH; Oleoyl-CoA; PA(14:0/18:1(9Z)); PG(16:0/16:0); PGP(14:0/18:1(9Z)); Phosphate; Pyrophosphate; Tetradecanoyl-CoA ; Water

Reactions among these elements:
1. Dihydroxyacetone phosphate + NADH => Glycerol 3-phosphate + NAD; catalysed by Glycerol-3-phosphate dehydrogenase [NAD(+)], cytoplasmic (GPD1)
2. CDP-DG(14:0/18:1(9Z)) + Glycerol 3-phosphate => PGP(14:0/18:1(9Z)) + Cytidine monophosphate; catalysed by CDP-diacylglycerol--glycerol-3-phosphate 3-phosphatidyltransferase, mitochondrial
3. Tetradecanoyl-CoA  + Glycerol 3-phosphate => Coenzyme A + LysoPA(14:0/0:0); catalysed by Glycerol-3-phosphate acyltransferase (GPAM), glycerol-3-phosphate acyltransferase
4. LysoPA(14:0/0:0) + Oleoyl-CoA => Coenzyme A + PA(14:0/18:1(9Z)); catalysed by 1-Acyl-sn-glycerol-3-phosphate acyltransferase epsilon

References:
PMID 16678169, PMID 21173190, PMID 22409430, PMID 16460752